GCF_009874145.1 (pascalaldo/bigg_models_data): Carbohydrates and related molecules
Organism: an organism or community that the file does not name
8 reactions and 6 genes.
The model file names no subsystems; reactions are grouped by the subsystem or pathway that their identifiers have in BiGG, VMH, KEGG or MetaCyc, so a group may be only a fragment of its pathway.

1. Beta glucosidase  cellobiose (BG_CELLB), EC 3.2.1.21, 3.2.1.74
   Cellobiose + H2O -> 2 D-Glucose  (extracellular space)
   Genes: CLOINNGCF_009874145_13745 or CLOINNGCF_009874145_17125

2. Beta glucosidase  methyl alpha D glucoside (BG_MADG), EC 3.2.1.21
   H2O + Alpha Methyl D glucoside -> D-Glucose + Methanol  (extracellular space)
   Genes: CLOINNGCF_009874145_13745

3. Beta glucosidase (BG_MBDG), EC 3.2.1.21
   H2O + Beta Methylglucoside -> D-Glucose + Methanol  (extracellular space)
   Genes: CLOINNGCF_009874145_13745

4. Glyoxalate carboligase (GLXCBL), EC 4.1.1.47
   2 Glyoxylate + H+ -> 2 Hydroxy 3 oxopropanoate + CO2  (cytosol)

5. 2 hydroxy 3 oxopropionate reductase  NAD (HOXPRx), EC 1.1.1.60
   (R)-Glycerate + NAD+ <-> 2 Hydroxy 3 oxopropanoate + H+ + NADH  (cytosol)
   Genes: CLOINNGCF_009874145_07455

6. Inositol catabolic reactions  lumped (INSCR)
   2-Inosose + ATP -> ADP + Dihydroxyacetone phosphate + 2 H+ + Malonate semialdehyde  (cytosol)
   Genes: CLOINNGCF_009874145_14990

7. B phosphoglucomutase (PGMT_B), EC 5.4.2.6
   Beta D glucose 6 phosphate <-> Beta D Glucose 1 phosphate  (cytosol)
   Genes: CLOINNGCF_009874145_13715

8. Salicin 6 phosphate glucohydrolase (S6PG), EC 3.2.1.86
   H2O + Salicin 6-phosphate -> 2 Hydroxymethyl phenol + D-Glucose 6-phosphate  (cytosol)
   Genes: CLOINNGCF_009874145_11115 or CLOINNGCF_009874145_13745 or (CLOINNGCF_009874145_11115 and CLOINNGCF_009874145_13745)